Leucine Degradation and HMG-CoA Metabolism in Staphylococcus aureus subsp. aureus str. Newman
Subsystem of Staphylococcus_aureus_subsp._aureus_str._Newman_SEED_model (yw595/SEED), a genome-scale metabolic model of Staphylococcus aureus subsp. aureus str. Newman. It holds 4 reactions and 4 genes.

reaction | equation | compartment | EC | gene rule | PMID
rxn00806: L-Leucine:2-oxoglutarate aminotransferase | 2-Oxoglutarate + L-Leucine <-> L-Glutamate + 4MOP | cytosol | 2.6.1.6 | peg.517 | -
rxn07432 | TPP + H+ + 4MOP -> CO2 + 3-Methyl-1-hydroxybutyl-TPP | cytosol | 1.2.4.4 | peg.1381 and peg.1382 and peg.1381 | -
rxn07433 | Lipoamide + 3-Methyl-1-hydroxybutyl-TPP <-> TPP + S-(3-Methylbutanoyl)-dihydrolipoamide-E | cytosol | 1.2.4.4 | peg.1381 and peg.1382 and peg.1381 | -
rxn06586: 3-methylbutanoyl-CoA:enzyme N6-(dihydrolipoyl)lysine | Dihydrolipoamide + Isovaleryl-CoA <-> CoA + S-(3-Methylbutanoyl)-dihydrolipoamide-E | cytosol | 2.3.1.168 | peg.1380 | -